Methionine and cysteine metabolism in Gemella sanguinis M325
Subsystem of AGORA 1.03 Gemella sanguinis M325, a genome-scale metabolic model of Gemella sanguinis M325. It holds 18 reactions and 20 genes.

1. Methyltransferase (5MTHCYST)
   5 Methyltetrahydropteroyltri L glutamate + S-Adenosyl-L-homocysteine + proton <=> S-Adenosyl-L-methionine + Tetrahydropteroyltri L glutamate  (cytosol)
   Genes: g.2335.peg.915 or g.2335.peg.863 or g.2335.peg.45

2. S-adenosylhomocysteine nucleosidase reversible (AHCYSNS_r), EC 3.2.2.9
   S-Adenosyl-L-homocysteine + Water <=> Adenine + S-Ribosyl-L-homocysteine  (cytosol)
   Genes: (g.2335.peg.843) and (g.2335.peg.843)

3. ribosylhomocysteinase (RHC)
   Water + S-Ribosyl-L-homocysteine => L-homocysteine + D-ribose  (cytosol)

4. O-Acetyl-L-homoserine acetate-lyase (AHSERL3)
   O-Acetyl-L-homoserine + Reduced thioredoxin + thiosulfate(2-) <=> acetate + proton + L-homocysteine + Sulfite + Oxidized thioredoxin  (cytosol)
   Genes: 562983.3.peg.431

5. cysteine synthase (Thiosulfate) (CYSS3r)
   O-Acetyl-L-serine + Reduced thioredoxin + thiosulfate(2-) <=> acetate + L-cysteine + proton + Sulfite + Oxidized thioredoxin  (cytosol)
   Genes: 562983.3.peg.392

6. O-Acetyl-L-homoserine succinate-lyase (adding cysteine) (METB1), EC 2.5.1.48
   O-Acetyl-L-homoserine + L-cysteine => acetate + L-cystathionine + proton  (cytosol)
   Genes: 562983.3.peg.1492

7. O-succinylhomoserine lyase reversible (SHSL1r)
   L-cysteine + O-Succinyl-L-homoserine <=> L-cystathionine + proton + Succinate  (cytosol)
   Genes: 562983.3.peg.1492

8. O-succinylhomoserine lyase (elimination), reversible (SHSL4r), EC 2.5.1.48, 4.2.99.9, 4.3.1
   Water + O-Succinyl-L-homoserine <=> 2-Oxobutanoate + proton + Ammonium + Succinate  (cytosol)
   Genes: g.2335.peg.437

9. 5 methyltetrahydropteroyltriglutamate homocysteine S methyltransferase (MTHPTGHM)
   5 Methyltetrahydropteroyltri L glutamate + L-homocysteine => L-methionine + Tetrahydropteroyltri L glutamate  (cytosol)
   Genes: 562983.3.peg.1027 or 562983.3.peg.1028 or 562983.3.peg.1135 or 562983.3.peg.1136 or 562983.3.peg.151

10. Methionine Adenosyltransferase (METAT), EC 2.5.1.6
   ATP + Water + L-methionine => S-Adenosyl-L-methionine + hydrogenphosphate + Diphosphate  (cytosol)
   Genes: g.2335.peg.539

11. S-ribosylhomocysteine cleavage enzyme (RHCCE), EC 4.4.1.21
   S-Ribosyl-L-homocysteine => 4,5-dihydroxy-2,3-pentanedione + L-homocysteine  (cytosol)
   Genes: g.2335.peg.1243

12. O-acetylhomoserine (thiol)-lyase (AHSERL2), EC 2.5.1.49
   O-Acetyl-L-homoserine + Hydrogen sulfide => acetate + proton + L-homocysteine  (cytosol)
   Genes: 562983.3.peg.431

13. homoserine O-succinyltransferase (HSST), EC 2.3.1.46
   L-homoserine + Succinyl-CoA => Coenzyme A + O-Succinyl-L-homoserine  (cytosol)
   Genes: 562983.3.peg.222

14. O-succinylhomoserine lyase (H2S), irreversible (SHSL2), EC 2.5.1.-, 2.5.1.48
   Hydrogen sulfide + O-Succinyl-L-homoserine => proton + L-homocysteine + Succinate  (cytosol)
   Genes: 562983.3.peg.1492

15. 3-Mercaptolactate:NAD+ Oxidoreductase (MCLOR)
   3-Mercaptolactate + Nicotinamide adenine dinucleotide <=> proton + 3-mercaptopyruvate + Nicotinamide adenine dinucleotide - reduced  (cytosol)
   Genes: g.2335.peg.1554

16. Serine acetyltransferase (EC 2.3.1.30) (SERATi)
   Acetyl-CoA + L-serine => O-Acetyl-L-serine + Coenzyme A  (cytosol)
   Genes: 562983.3.peg.391

17. cysteine synthase (CYSS), EC 2.5.1.47, 2.5.1.65
   O-Acetyl-L-serine + Hydrogen sulfide => acetate + L-cysteine + proton  (cytosol)
   Genes: 562983.3.peg.392

18. L-Serine Ammonia-Lyase Ec:4.3.1.17 (r0060)
   L-serine => Ammonium + pyruvate  (cytosol)
   Genes: (g.2335.peg.1154) and (g.2335.peg.1578)